Porphyrin and chlorophyll metabolism in Gardnerella vaginalis
Subsystem of 2702.108 (emmamglass/Gardnerella_Pangenome), a genome-scale metabolic model of Gardnerella vaginalis. It holds 11 reactions and 12 genes.
The model file names no subsystems; reactions are grouped by the subsystem or pathway that their identifiers have in BiGG, VMH, KEGG or MetaCyc, so a group may be only a fragment of its pathway.
Identifiers like pth:PTH_0951 are KEGG genes, often of other species, which seem to stand in for this genome's matching genes.

- Cobalt-precorrin 5B + S-Adenosyl-L-methionine <=> Cobalt-precorrin 6 + S-Adenosyl-homocysteine + H+ in the cytosol. S-Adenosyl-L-Methionine:Cobalt-Precorrin-5B (C1)-Methyltransferase (EC 2.1.1.195), encoded by pth:PTH_0951 or fpra:CG447_11805.
- alpha-Ribazole 5'-phosphate + H2O => alpha-Ribazole + Phosphate in the cytosol. alpha-ribazole 5-phosphate phosphatase (EC 3.1.3.73), encoded by cjk:jk0669.
- Mg + Protoporphyrin + H2O + ATP <=> Mg-protoporphyrin IX + ADP + Phosphate + 3 H+ in the cytosol. Magnesium-protoporphyrin IX chelatase (EC 6.6.1.1), encoded by ssan:NX02_18490 or mka:MK0192.
- CoproporphyrinogenIII + 2 S-Adenosyl-L-methionine <=> ProtoporphyrinogenIX + 2 5'-Deoxyadenosine + 2 CO2 + 2 L-Methionine in the cytosol. Coproporphyrinogen-Iii:S-Adenosyl-L-Methionine Oxidoreductase(Decarboxylating) (EC 1.3.98.3, 1.3.99.22), encoded by sth:STH483.
- Mg-Protoporphyrin IX 13-monomethyl ester + H2O + A <=> 13(1)-Hydroxy-Mg-protoporphyrin IX 13-monomethyl ester + AH2 in the cytosol. rxn11665, encoded by cyj:Cyan7822_3999.
- 13(1)-Hydroxy-Mg-protoporphyrin IX 13-monomethyl ester + A <=> 13(1)-Oxo-Mg-protoporphyrin IX 13-monomethyl ester + AH2 in the cytosol. rxn11666, encoded by cyj:Cyan7822_3999.
- 13(1)-Oxo-Mg-protoporphyrin IX 13-monomethyl ester + A <=> Divinylprotochlorophyllide + AH2 in the cytosol. rxn11667, encoded by cyj:Cyan7822_3999.
- L-Glutamate1-semialdehyde <=> 5-Aminolevulinate in the cytosol. (S)-4-Amino-5-oxopentanoate 4,5-aminomutase (EC 5.4.3.8), encoded by ckp:ckrop_1905.
- Co2+ + Sirohydrochlorin <=> Cobalt-precorrin 2 + 2 H+ in the cytosol. Anaerobic Cobalt Chelatase (EC 4.99.1.3), encoded by kal:KALB_1452.
- Adenosyl cobyrinate diamide + 4 H2O + 4 ATP + 4 L-Glutamine <=> Adenosylcobyric acid + 4 ADP + 4 Phosphate + 4 L-Glutamate + 4 H+ in the cytosol. adenosylcobyric acid synthase (glutamine-hydrolysing) (EC 6.3.5.10), encoded by lgn:ABM34_00760.
- tRNA-Glu + ATP + L-Glutamate <=> L-Glutamyl-tRNA-Glu + PPi + AMP + H+ in the cytosol. Glutamate--Trna Ligase (EC 6.1.1.17, 6.1.1.24), encoded by gva:HMPREF0424_0201 or bast:BAST_1520.